AGORA2 Streptococcus mutans A9: Terpenoid backbone biosynthesis
Organism: Streptococcus mutans A9
12 reactions and 3 genes.

1. 1-deoxy-D-xylulose 5-phosphate synthase, EC 4.1.3.37
   Glyceraldehyde 3-phosphate + H+ + Pyruvate → CO2 + 1-deoxy-D-xylulose 5-phosphate  (cytosol)
   MetaNetX MNXR55306

2. 1-deoxy-D-xylulose reductoisomerase, EC 1.1.1.267
   1-deoxy-D-xylulose 5-phosphate + H+ + NADPH → 2-C-methyl-D-erythritol 4-phosphate + NADP+  (cytosol)

3. 2-C-methyl-D-erythritol 4-phosphate cytidylyltransferase, EC 2.7.7.60
   2-C-methyl-D-erythritol 4-phosphate + CTP + H+ → 4-(cytidine 5-diphospho)-2-C-methyl-D-erythritol + Diphosphate  (cytosol)
   MetaNetX MNXR69431

4. 4-(cytidine 5-diphospho)-2-C-methyl-D-erythritol kinase, EC 2.7.1.148
   4-(cytidine 5-diphospho)-2-C-methyl-D-erythritol + ATP → 2-phospho-4-(cytidine 5-diphospho)-2-C-methyl-D-erythritol + ADP + H+  (cytosol)
   Genes: SMU54_RS08725
   MetaNetX MNXR1102

5. 2-C-methyl-D-erythritol 2,4-cyclodiphosphate synthase, EC 4.6.1.12
   2-phospho-4-(cytidine 5-diphospho)-2-C-methyl-D-erythritol → 2-C-methyl-D-erythritol 2,4-cyclodiphosphate + CMP  (cytosol)
   MetaNetX MNXR3474

6. 2C-methyl-D-erythritol 2,4 cyclodiphosphate dehydratase, EC 1.17.7.1
   2-C-methyl-D-erythritol 2,4-cyclodiphosphate + NADH → 1-hydroxy-2-methyl-2-(E)-butenyl 4-diphosphate + H2O + NAD+  (cytosol)
   MetaNetX MNXR55700

7. 1-hydroxy-2-methyl-2-(E)-butenyl 4-diphosphate reductase (dmpp), EC 1.17.1.2
   1-hydroxy-2-methyl-2-(E)-butenyl 4-diphosphate + H+ + NADH → Dimethylallyl diphosphate + H2O + NAD+  (cytosol)
   MetaNetX MNXR68731

8. dimethylallyl-diphosphate:leachianone-G 2-dimethylallyltransferase
   Dimethylallyl diphosphate + Leachianone G ⇌ Diphosphate + Sophoraflavanone G  (cytosol)
   Genes: SMU54_RS04090

9. Hexaprenyl-pyrophosphate-synthase, EC 2.5.1.83
   Farnesyl diphosphate + 3 Isopentenyl diphosphate → all-trans-Hexaprenyl diphosphate + 3 Diphosphate  (cytosol)
   MetaNetX MNXR57406

10. trans-hexaprenyltranstransferase, EC 2.5.1.30
   all-trans-Hexaprenyl diphosphate + Isopentenyl diphosphate → all-trans-Heptaprenyl diphosphate + Diphosphate  (cytosol)
   MetaNetX MNXR69238

11. all-trans-Heptaprenyltransferase, EC 2.5.1.90
   all-trans-Heptaprenyl diphosphate + Isopentenyl diphosphate → all-trans-Octaprenyl diphosphate + Diphosphate  (cytosol)
   MetaNetX MNXR74518

12. S-prenyl-L-cysteine:oxygen oxidoreductase
   H2O + O2 + Prenyl-L-cysteine → L-cysteine + Hydrogen peroxide + Prenal  (cytosol)
   Genes: msrA [WP_002264952.1]

Genes: SMU54_RS08725, SMU54_RS04090, msrA